Pathway: Glycine, serine and threonine metabolism - Mesorhizobium sp. WSM4906
KEGG pathway mewm00260
Organism: Mesorhizobium sp. WSM4906 (Prokaryotes > Bacteria > Alphaproteobacteria > Mesorhizobium)
The steps and any description are KEGG's general ones. This genome's genes are matched to them by orthology.
Only part of this genome's gene assignments is listed here.
Class: Metabolism > Amino acid metabolism

Betaine biosynthesis, choline => betaine (module M00555, complete in this genome)
Step 1: Choline => Betaine aldehyde. Choline + Acceptor <=> Betaine aldehyde + Reduced acceptor (R01025, EC 1.1.99.1). Catalysed by choline dehydrogenase: betA (QAZ22_27420).
Step 2: Betaine aldehyde => Betaine. Betaine aldehyde + NAD+ + H2O <=> Betaine + NADH + 2 H+ (R02565, EC 1.2.1.8). Catalysed by betaine-aldehyde dehydrogenase: betB (QAZ22_27425). Alternatively: Betaine aldehyde + NADP+ + H2O <=> Betaine + NADPH + 2 H+ (R02566, EC 1.2.1.8). Catalysed by betaine-aldehyde dehydrogenase: betB.

Glycine cleavage system (module M00621, complete in this genome)
Step 1: Glycine + Lipoylprotein <=> [Protein]-S8-aminomethyldihydrolipoyllysine + CO2 (R03425, EC 1.4.4.2). Catalysed by glycine cleavage system P protein (glycine dehydrogenase): gcvP (QAZ22_18525).
Step 2: [Protein]-S8-aminomethyldihydrolipoyllysine + Tetrahydrofolate <=> Dihydrolipoylprotein + 5,10-Methylenetetrahydrofolate + Ammonia (R04125, EC 2.1.2.10). Catalysed by glycine cleavage system T protein (aminomethyltransferase): gcvT (QAZ22_18535).
Step 3: Dihydrolipoylprotein => Lipoylprotein. Dihydrolipoylprotein + NAD+ <=> Lipoylprotein + NADH + H+ (R03815, EC 1.8.1.4). Catalysed by dihydrolipoyl dehydrogenase: lpdA (QAZ22_04185), lpdA (QAZ22_04760), lpdA (QAZ22_21160).
Step 4: From the substrate of step 2: Glycine + Tetrahydrofolate => Ammonia + 5,10-Methylenetetrahydrofolate. Glycine + Tetrahydrofolate + NAD+ <=> 5,10-Methylenetetrahydrofolate + Ammonia + CO2 + NADH + H+ (R01221, EC 1.4.1.27). Catalysed by glycine cleavage system P protein (glycine dehydrogenase): gcvP; dihydrolipoyl dehydrogenase: lpdA; glycine cleavage system T protein (aminomethyltransferase): gcvT; glycine cleavage system H protein: gcvH (QAZ22_18530).

Cysteine biosynthesis, homocysteine + serine => cysteine (module M00338, complete in this genome)
Step 1: L-Serine + L-Homocysteine => L-Cystathionine. L-Serine + L-Homocysteine <=> L-Cystathionine + H2O (R01290, EC 4.2.1.22). Catalysed by cystathionine beta-synthase: QAZ22_03970.
Step 2: L-Cystathionine <=> L-Cysteine. L-Cystathionine + H2O <=> L-Cysteine + Ammonia + 2-Oxobutanoate (R01001, EC 4.4.1.1). Catalysed by cystathionine gamma-lyase: QAZ22_03965, QAZ22_16295.

Serine biosynthesis, glycerate-3P => serine (module M00020, partly present)
Step 1: 3-Phospho-D-glycerate <=> 3-Phosphonooxypyruvate. 3-Phospho-D-glycerate + NAD+ <=> 3-Phosphonooxypyruvate + NADH + H+ (R01513, EC 1.1.1.95). Catalysed by D-3-phosphoglycerate dehydrogenase / 2-oxoglutarate reductase: QAZ22_10075.
Step 2: 3-Phosphonooxypyruvate <=> O-Phospho-L-serine. Reaction R04173.
Step 3: O-Phospho-L-serine => L-Serine. O-Phospho-L-serine + H2O <=> L-Serine + Orthophosphate (R00582, EC 3.1.3.3). Catalysed by phosphoserine phosphatase: serB (QAZ22_16700).

Further reactions
* L-Aspartate 4-semialdehyde => L-2,4-Diaminobutanoate. L-Glutamate + L-Aspartate 4-semialdehyde <=> 2-Oxoglutarate + L-2,4-Diaminobutanoate (R06977, EC 2.6.1.76). Catalysed by diaminobutyrate-2-oxoglutarate transaminase: ectB (QAZ22_06300), ectB (QAZ22_06310), ectB (QAZ22_06385).
* O-Phospho-L-homoserine => L-Threonine. O-Phospho-L-homoserine + H2O <=> L-Threonine + Orthophosphate (R01466, EC 4.2.3.1). Catalysed by threonine synthase: thrC (QAZ22_28495).
* Sarcosine => Glycine. Sarcosine + H2O + Oxygen <=> Glycine + Formaldehyde + Hydrogen peroxide (R00610, EC 1.5.3.1). Catalysed by sarcosine oxidase, subunit beta: QAZ22_11305; sarcosine oxidase, subunit delta: QAZ22_31655.
* Sarcosine => Glycine. Sarcosine + Tetrahydrofolate + Oxygen <=> Glycine + 5,10-Methylenetetrahydrofolate + Hydrogen peroxide (R12967, EC 1.5.3.24). Catalysed by sarcosine oxidase, subunit beta: QAZ22_11305; sarcosine oxidase, subunit delta: QAZ22_31655.
* Glycine <=> L-Serine. 5,10-Methylenetetrahydrofolate + Glycine + H2O <=> Tetrahydrofolate + L-Serine (R00945, EC 2.1.2.1). Catalysed by glycine hydroxymethyltransferase: glyA (QAZ22_07095), glyA (QAZ22_22155).
* Aminoacetone => Methylglyoxal. Aminoacetone + H2O + Oxygen <=> Methylglyoxal + Ammonia + Hydrogen peroxide (R02529, EC 1.4.3.4). Catalysed by monoamine oxidase: QAZ22_08810.
* Glycine <=> Glyoxylate. Glycine + 2-Oxoglutarate <=> Glyoxylate + L-Glutamate (R00372, EC 2.6.1.44). Catalysed by alanine-glyoxylate transaminase / serine-glyoxylate transaminase / serine-pyruvate transaminase: QAZ22_17140.
* Glycine => 5-Aminolevulinate. Succinyl-CoA + Glycine <=> 5-Aminolevulinate + CoA + CO2 (R00830, EC 2.3.1.37). Catalysed by 5-aminolevulinate synthase: hemA (QAZ22_10950), hemA (QAZ22_31780).
* L-Threonine => L-2-Amino-3-oxobutanoic acid. L-Threonine + NAD+ <=> L-2-Amino-3-oxobutanoic acid + NADH + H+ (R01465, EC 1.1.1.103). Catalysed by threonine 3-dehydrogenase: tdh (QAZ22_07110), tdh (QAZ22_14195), tdh (QAZ22_23030).
* L-Serine <=> Hydroxypyruvate. L-Serine + Pyruvate <=> Hydroxypyruvate + L-Alanine (R00585, EC 2.6.1.51). Catalysed by alanine-glyoxylate transaminase / serine-glyoxylate transaminase / serine-pyruvate transaminase: QAZ22_17140.
* L-Serine <=> Glycine. L-Serine + Glyoxylate <=> Hydroxypyruvate + Glycine (R00588, EC 2.6.1.45). Catalysed by alanine-glyoxylate transaminase / serine-glyoxylate transaminase / serine-pyruvate transaminase: QAZ22_17140.
* L-Serine => L-Cysteine. L-Serine + Hydrogen sulfide <=> L-Cysteine + H2O (R00891, EC 4.2.1.22). Catalysed by cystathionine beta-synthase: QAZ22_03970.
* L-Serine => L-Tryptophan. L-Serine + Indoleglycerol phosphate <=> L-Tryptophan + D-Glyceraldehyde 3-phosphate + H2O (R02722, EC 4.2.1.20). Catalysed by tryptophan synthase alpha chain: trpA (QAZ22_02830).

Modules complete in this genome
* Cysteine biosynthesis, homocysteine + serine => cysteine (M00338)
* Betaine biosynthesis, choline => betaine (M00555)
* Glycine cleavage system (M00621)
